One subsystem of KBase model GCF_001028705.1, a genome-scale metabolic model of Croceicoccus naphthovorans: 5 reactions and 12 genes.
The model file names no subsystems; reactions are grouped by the subsystem or pathway that their identifiers have in BiGG, VMH, KEGG or MetaCyc, so a group may be only a fragment of its pathway.

- NAD + CoA + 3-Oxopropanoate <-> NADH + CO2 + Acetyl-CoA in the cytosol. 3-Oxopropanoate:NAD+ oxidoreductase (decarboxylating, CoA-acetylating) (EC 1.2.1.18, 1.2.1.27), encoded by AB433_RS14390.
- 3-Hydroxypropanoyl-CoA <-> H2O + Acrylyl-CoA in the cytosol. 3-Hydroxypropionyl-CoA hydro-lyase (EC 4.2.1.116, 4.2.1.17), encoded by AB433_RS04800 and AB433_RS04910 and AB433_RS05550 and AB433_RS11260.
- L-Alanine + 3-Oxopropanoate -> Pyruvate + beta-Alanine in the cytosol. L-Alanine:3-oxopropanoate aminotransferase (EC 2.6.1.18), no gene assigned.
- NADH + 2 H+ + beta-Alanine <-> H2O + NAD + 3-Aminopropanal in the cytosol. 3-aminopropanal:NAD+ oxidoreductase (EC 1.2.1.-, 1.2.1.19, 1.2.1.3), encoded by AB433_RS13245 and AB433_RS10445 and AB433_RS10200 and AB433_RS18095 and AB433_RS00740 and AB433_RS13450.
- ATP + beta-Alanine + Pantoate -> PPi + AMP + 2 H+ + PAN in the cytosol. (R)-Pantoate:beta-alanine ligase (AMP-forming) (EC 6.3.2.1), encoded by AB433_RS14240.

Genes: AB433_RS14390, AB433_RS04800, AB433_RS04910, AB433_RS05550, AB433_RS11260, AB433_RS13245, AB433_RS10445, AB433_RS10200, AB433_RS18095, AB433_RS00740, AB433_RS13450, AB433_RS14240

Subsystem: beta-Alanine metabolism